AGORA 1.03 Dermacoccus nishinomiyaensis: Nucleotide interconversion
Organism: Dermacoccus nishinomiyaensis
51 reactions and 33 genes.

reaction | equation | compartment | EC | gene rule | PMID
ADAD: deoxycytidine kinase | ATP + Deoxycytidine ⇌ ADP + dCMP + H+ | cytosol | - | - | -
CYTK2: Cytidylate Kinase (dCMP) | ATP + dCMP ⇌ ADP + dCDP | cytosol | 2.7.4.13, 2.7.4.14, 2.7.4.25 | g.244937.CDS.989 | -
NDPK7: Nucleoside-Diphosphate Kinase (ATP:dCDP) | ATP + dCDP ⇌ ADP + dCTP | cytosol | 2.7.4.6 | g.244937.CDS.1771 | -
DCTPD: dCTP deaminase | dCTP + H2O + H+ → dUTP + Ammonium | cytosol | 3.5.4.13 | g.244937.CDS.391 | -
NDPK6: Nucleoside-Diphosphate Kinase (ATP:dUDP) | ATP + dUDP ⇌ ADP + dUTP | cytosol | 2.7.4.6 | g.244937.CDS.1771 | -
ADK1: Adenylate Kinase | AMP + ATP ⇌ 2 ADP | cytosol | 2.7.4.3 | g.244937.CDS.82 or g.244937.CDS.2052 or g.244937.CDS.1071 | -
ADNCYC: Adenylate Cyclase | ATP → 3,5-cyclic AMP(1-) + Diphosphate | cytosol | 4.6.1.1 | (g.244937.CDS.378 or g.244937.CDS.2422) or (g.244937.CDS.2422 or g.244937.CDS.378) | -
ADPRDP: ADPribose Diphosphatase | ADPribose + H2O → AMP + 2 H+ + alpha-D-Ribose 5-phosphate | cytosol | 3.6.1.13 | g.244937.CDS.2580 or g.244937.CDS.1938 | -
ADSS: Adenylosuccinate Synthase | L-aspartate(1-) + GTP + IMP → N6-(1,2-Dicarboxyethyl)-AMP + GDP + 2 H+ + phosphate | cytosol | 6.3.4.4 | g.244937.CDS.2416 | -
BPNT: 3, 5-Bisphosphate Nucleotidase | H2O + adenosine 3,5-bismonophosphate(4-) → AMP + phosphate | cytosol | 3.1.3.7, 3.1.3.97 | - | -
CYTK1: Cytidylate Kinase (CMP) | ATP + CMP ⇌ ADP + CDP | cytosol | 2.7.4.14, 2.7.4.25 | g.244937.CDS.989 | -
NDPK3: Nucleoside-Diphosphate Kinase (ATP:CDP) | ATP + CDP ⇌ ADP + CTP | cytosol | 2.7.4.6 | g.244937.CDS.1771 | -
DCTPD2: dCTP deaminase | CTP + H2O + H+ → Ammonium + UTP | cytosol | 3.5.4.13 | g.244937.CDS.391 | -
CTPS1: CTP Synthase (NH3) | ATP + Ammonium + UTP → ADP + CTP + 2 H+ + phosphate | cytosol | 6.3.4.2 | g.244937.CDS.1489 or g.244937.CDS.1638 | -
NDPK2: Nucleoside-Diphosphate Kinase (ATP:UDP) | ATP + UDP ⇌ ADP + UTP | cytosol | 2.7.4.6 | g.244937.CDS.1771 | -
DURIK1: Deoxyuridine Kinase (ATP:Deoxyuridine) | ATP + Deoxyuridine → ADP + dUMP + H+ | cytosol | 2.7.1.145, 2.7.1.21 | g.244937.CDS.1907 | -
TMDS: Thymidylate Synthase | dUMP + 5,10-Methylenetetrahydrofolate → 7,8-Dihydrofolate + dTMP | cytosol | 2.1.1.45 | g.244937.CDS.980 | -
DTMPK: DTMP Kinase | ATP + dTMP → ADP + dTDP | cytosol | 2.7.4.12, 2.7.4.13, 2.7.4.9 | g.244937.CDS.2504 or g.244937.CDS.780 | -
NDPK4: Nucleoside-Diphosphate Kinase (ATP:dTDP) | ATP + dTDP ⇌ ADP + dTTP | cytosol | 2.7.4.6 | g.244937.CDS.1771 | -
NTPP7: Nucleoside triphosphate pyrophosphorylase (dttp) | dTTP + H2O → dTMP + H+ + Diphosphate | cytosol | 3.6.1.19, 3.6.1.9 | - | -
URIDK3: ATP:dUMP Phosphotransferase | ATP + dUMP ⇌ ADP + dUDP | cytosol | - | g.244937.CDS.1085 | -
DURIPP: Deoxyuridine Phosphorylase | Deoxyuridine + phosphate ⇌ 2-Deoxy-D-ribose 1-phosphate + uracil | cytosol | 2.4.2.1, 2.4.2.2, 2.4.2.3 | g.244937.CDS.2116 | -
IMPD: IMP Dehydrogenase | H2O + IMP + NAD+ → H+ + NADH + Xanthosine 5-phosphate | cytosol | 1.1.1.205 | g.244937.CDS.2366 or g.244937.CDS.1441 or g.244937.CDS.2171 | -
GMPS2: GMP Synthase | ATP + L-glutamine + H2O + Xanthosine 5-phosphate → AMP + L-glutamate(1-) + GMP + 2 H+ + Diphosphate | cytosol | 6.3.5.2 | g.244937.CDS.2132 | -
GK1: Guanylate Kinase (GMP:ATP) | ATP + GMP ⇌ ADP + GDP | cytosol | 2.7.4.8 | g.244937.CDS.1085 or g.244937.CDS.1085 | -
GK2: guanylate kinase (GMPdATP) | dATP + GMP ⇌ dADP + GDP | cytosol | 2.7.4.8 | g.244937.CDS.1085 | -
NDPK8: Nucleoside-Diphosphate Kinase (ATP:dADP) | ATP + dADP ⇌ ADP + dATP | cytosol | 2.7.4.6 | g.244937.CDS.1771 | -
r0345: ATP:AMP Phosphotransferase Ec:2.7.4.11 | ATP + dAMP(2-) ⇌ ADP + dADP | cytosol | - | g.244937.CDS.82 or g.244937.CDS.1071 or g.244937.CDS.2052 | -
NTD9: 5-Nucleotidase (GMP) | GMP + H2O → Guanosine + phosphate | cytosol | 3.1.3.5 | g.244937.CDS.81 | -
r1384: Guanosine Aminohydrolase | Guanosine + H2O + H+ ⇌ Ammonium + xanthosine | cytosol | 3.5.4.15 | g.244937.CDS.1396 | -
PUNP7: Purine-Nucleoside Phosphorylase (Xanthosine) | phosphate + xanthosine ⇌ alpha-D-Ribose 1-phosphate + Xanthine | cytosol | 2.4.2.-, 2.4.2.1 | g.244937.CDS.2116 | -
PUNP1: Purine-Nucleoside Phosphorylase (Adenosine) | Adenosine + phosphate ⇌ Adenine + alpha-D-Ribose 1-phosphate | cytosol | 2.4.2.1 | g.244937.CDS.2116 | -
NTD10: 5-Nucleotidase (XMP) | H2O + Xanthosine 5-phosphate → phosphate + xanthosine | cytosol | 3.1.3.5 | g.244937.CDS.81 | -
NDPK1: Nucleoside-Diphosphate Kinase (ATP:GDP) | ATP + GDP ⇌ ADP + GTP | cytosol | 2.7.4.6 | g.244937.CDS.1771 | -
NTD6: 5-Nucleotidase (dAMP) | dAMP(2-) + H2O → 2-deoxyadenosine + phosphate | cytosol | 3.1.3.5, 3.1.3.89 | g.244937.CDS.81 | -
DADA: Deoxyadenosine Deaminase | 2-deoxyadenosine + H2O + H+ → Deoxyinosine + Ammonium | cytosol | 3.5.4.4 | g.244937.CDS.671 or g.244937.CDS.2734 | -
NTD7: 5-Nucleotidase (AMP) | AMP + H2O → Adenosine + phosphate | cytosol | 3.1.3.5 | g.244937.CDS.81 | -
ADNK1: Adenosine Kinase | Adenosine + ATP → ADP + AMP + H+ | cytosol | 2.7.1.20, 2.7.1.74 | g.244937.CDS.1904 or g.244937.CDS.1456 | -
RNTR1: ribonucleoside-triphosphate reductase (ATP) | ATP + Reduced thioredoxin → dATP + H2O + Oxidized thioredoxin | cytosol | 1.17.4.2 | unknown gene | -
SADT: Sulfate Adenylyltransferase | ATP + H+ + sulfate → 5-adenylyl sulfate(2-) + Diphosphate | cytosol | 2.7.7.4 | g.244937.CDS.1099 or g.244937.CDS.1513 | -
ADSK: Adenylyl-Sulfate Kinase | 5-adenylyl sulfate(2-) + ATP → ADP + H+ + Phosphoadenosine phosphosulfate | cytosol | 2.7.1.25 | g.244937.CDS.1624 | -
TMDK1: Thymidine Kinase (ATP:Thymidine) | ATP + Thymidine → ADP + dTMP + H+ | cytosol | 2.7.1.145, 2.7.1.21 | g.244937.CDS.1907 | -
UMPK: UMP Kinase | ATP + UMP ⇌ ADP + UDP | cytosol | 2.7.4.14, 2.7.4.22, 2.7.4.4 | (g.244937.CDS.1071 or g.244937.CDS.82 or g.244937.CDS.2052) or g.244937.CDS.1085 | -
ADK2: adenylate kinase (Inorganic triphosphate) | AMP + triphosphate(5-) ⇌ ADP + Diphosphate | cytosol | 2.7.4.3 | g.244937.CDS.82 or g.244937.CDS.2052 or g.244937.CDS.1071 | -
CYTDK3: ITPcytidine 5-phosphotransferase | Cytidine + ITP(3-) → CMP + H+ + IDP(3-) | cytosol | - | g.244937.CDS.989 | -
NDPK9: Nucleoside-Diphosphate Kinase (ATP:IDP) | ATP + IDP(3-) ⇌ ADP + ITP(3-) | cytosol | 2.7.4.6 | g.244937.CDS.1771 | -
DGK1: Deoxyguanylate Kinase (dGMP:ATP) | ATP + dGMP ⇌ ADP + dGDP | cytosol | 2.7.4.12, 2.7.4.13, 2.7.4.8 | g.244937.CDS.1085 or g.244937.CDS.1085 | -
NDPK5: Nucleoside-Diphosphate Kinase (ATP:dGDP) | ATP + dGDP ⇌ ADP + dGTP | cytosol | 2.7.4.6 | g.244937.CDS.1771 | -
NTPTP1: Nucleoside triphosphate tripolyhydrolase | dGTP + H2O → Deoxyguanosine + triphosphate(5-) | cytosol | 3.1.5.1 | g.244937.CDS.1272 | -
r0456: ATP:Deoxyguanosine 5-Phosphotransferase | ATP + Deoxyguanosine → ADP + dGMP + H+ | cytosol | - | - | -
NTD8: 5-Nucleotidase (dGMP) | dGMP + H2O → Deoxyguanosine + phosphate | cytosol | 3.1.3.5, 3.1.3.89 | g.244937.CDS.81 | -